Cardiolipin Biosynthesis CL(18:0/18:1(11Z)/18:1(11Z)/22:5(7Z,10Z,13Z,16Z,19Z)) (SMP0069567, PW070580)

Organism: Mus musculus
Category: Metabolite Pathway / Metabolic
Propagated by homology from SMP0028118

Description:
Cardiolipin (CL) is an important component of the inner mitochondrial membrane where it constitutes about 20% of the total lipid composition. It is essential for the optimal function of numerous enzymes that are involved in mitochondrial energy metabolism (Wikipedia). Cardiolipin biosynthesis occurs mainly in the mitochondria, but there also exists an alternative synthesis route for CDP-diacylglycerol that takes place in the endoplasmic reticulum. This second route may supplement this pathway. All membrane-localized enzymes are coloured dark green in the image. First, dihydroxyacetone phosphate (or glycerone phosphate) from glycolysis is used by the cytosolic enzyme glycerol-3-phosphate dehydrogenase [NAD(+)] to synthesize sn-glycerol 3-phosphate. Second, the mitochondrial outer membrane enzyme glycerol-3-phosphate acyltransferase esterifies an acyl-group to the sn-1 position of sn-glycerol 3-phosphate to form 1-acyl-sn-glycerol 3-phosphate (lysophosphatidic acid or LPA). Third, the enzyme 1-acyl-sn-glycerol-3-phosphate acyltransferase converts LPA into phosphatidic acid (PA or 1,2-diacyl-sn-glycerol 3-phosphate) by esterifying an acyl-group to the sn-2 position of the glycerol backbone. PA is then transferred to the inner mitochondrial membrane to continue cardiolipin synthesis. Fourth, magnesium-dependent phosphatidate cytidylyltransferase catalyzes the conversion of PA into CDP-diacylglycerol. Fifth, CDP-diacylglycerol--glycerol-3-phosphate 3-phosphatidyltransferase synthesizes phosphatidylglycerophosphate (PGP). Sixth, phosphatidylglycerophosphatase and protein-tyrosine phosphatase dephosphorylates PGP to form phosphatidylglycerol (PG). Last, cardiolipin synthase catalyzes the synthesis of cardiolipin by transferring a phosphatidyl group from a second CDP-diacylglycerol to PG. It requires a divalent metal cation cofactor.

Steps:
1. NADH + Dihydroxyacetone phosphate + Hydrogen Ion => NAD + Glycerol 3-phosphate; catalyst: Glycerol-3-phosphate dehydrogenase [NAD(+)], cytoplasmic (Gpd1)
2. Stearoyl-CoA + Glycerol 3-phosphate => Coenzyme A + LPA(18:0/0:0); catalyst: Glycerol-3-phosphate acyltransferase 1, mitochondrial (Gpam)
3. LPA(18:0/0:0) + cis-Vaccenoyl-CoA => Coenzyme A + PA(18:0/18:1(11Z)); catalyst: 1-acyl-sn-glycerol-3-phosphate acyltransferase epsilon (Agpat5)
4. Transport: PA(18:0/18:1(11Z)) [Mitochondrial Outer Membrane] => PA(18:0/18:1(11Z)) [Mitochondrial Inner Membrane]
5. Cytidine triphosphate + PA(18:0/18:1(11Z)) => CDP-DG(18:0/18:1(11Z)) + Pyrophosphate; catalyst: Phosphatidate cytidylyltransferase 2 (Cds2); EC 2.7.7.41
6. CDP-DG(18:0/18:1(11Z)) + Glycerol 3-phosphate => Cytidine monophosphate + PGP(18:0/18:1(11Z)); catalyst: CDP-diacylglycerol--glycerol-3-phosphate 3-phosphatidyltransferase, mitochondrial (Pgs1); EC 2.7.8.5
7. Water + PGP(18:0/18:1(11Z)) => PG(18:0/18:1(11Z)) + Phosphate; catalyst: Phosphatidylglycerophosphatase and protein-tyrosine phosphatase 1 (Ptpmt1)
8. PG(18:0/18:1(11Z)) + CDP-DG(18:1(11Z)/22:5(7Z,10Z,13Z,16Z,19Z)) => Cytidine monophosphate + CL(18:0/18:1(11Z)/18:1(11Z)/22:5(7Z,10Z,13Z,16Z,19Z)); catalyst: Cardiolipin synthase (CMP-forming) (Crls1)

Linked pathways:
Glycolysis via Dihydroxyacetone phosphate

Proteins:
Glycerol-3-phosphate acyltransferase 1, mitochondrial (Gpam, Q61586); Phosphatidylglycerophosphatase and protein-tyrosine phosphatase 1 (Ptpmt1, Q66GT5); CDP-diacylglycerol--glycerol-3-phosphate 3-phosphatidyltransferase, mitochondrial (Pgs1, Q8BHF7); Phosphatidate cytidylyltransferase 2 (Cds2, Q99L43); 1-acyl-sn-glycerol-3-phosphate acyltransferase epsilon (Agpat5, Q9D1E8); Cardiolipin synthase (CMP-forming) (Crls1, Q80ZM8); Glycerol-3-phosphate dehydrogenase [NAD(+)], cytoplasmic (Gpd1, P13707)

Metabolites:
CDP-DG(18:0/18:1(11Z)); CDP-DG(18:1(11Z)/22:5(7Z,10Z,13Z,16Z,19Z)); CL(18:0/18:1(11Z)/18:1(11Z)/22:5(7Z,10Z,13Z,16Z,19Z)); Coenzyme A; Cytidine monophosphate; Cytidine triphosphate; Dihydroxyacetone phosphate; Glycerol 3-phosphate; Hydrogen Ion; LPA(18:0/0:0); NAD; NADH; PA(18:0/18:1(11Z)); PG(18:0/18:1(11Z)); PGP(18:0/18:1(11Z)); Phosphate; Pyrophosphate; Stearoyl-CoA; Water; cis-Vaccenoyl-CoA

References:
PMID 22409430